AGORA2 Streptococcus agalactiae FSL S3 277: CoA synthesis
Organism: Streptococcus agalactiae FSL S3 277
10 reactions and 11 genes.

- 2-Dehydropantoate ⇌ 3-methyl-2-oxobutanoate + formaldehyde in the cytosol. 2 dehydropantoate formaldehyde lyase 3 methyl 2 oxobutanoate forming, encoded by SAG0021_RS122085. MetaNetX MNXR7147.
- apoprotein + Coenzyme A → acyl carrier protein + proton + adenosine 3,5-bismonophosphate(4-) in the cytosol. acyl-carrier protein synthase (EC 2.7.8.7), encoded by SAG0021_RS113295 or (SAG0021_RS113220 or WP_000448256.1). MetaNetX MNXR81542.
- 2-Dehydropantoate + proton + Nicotinamide adenine dinucleotide phosphate - reduced → Nicotinamide adenine dinucleotide phosphate + (R)-Pantoate in the cytosol. 2-dehydropantoate 2-reductase (EC 1.1.1.169), encoded by 1154781.3.1000.peg.
- ATP + (R)-Pantothenate → D-4-Phosphopantothenate + ADP + proton in the cytosol. Pantothenate Kinase (EC 2.7.1.33), encoded by 1154781.3.588_7.peg. Rhea 16376; KEGG R03018; MetaNetX MNXR103050.
- D-4-Phosphopantothenate + ATP + L-cysteine → N-((R)-4-Phosphopantothenoyl)-L-cysteine + AMP + proton + Diphosphate in the cytosol. Phosphopantothenate-Cysteine Ligase (EC 6.3.2.-, 6.3.2.5), encoded by SAG0021_RS115040. Rhea 25159; KEGG R04230; MetaNetX MNXR103120.
- N-((R)-4-Phosphopantothenoyl)-L-cysteine + proton → Carbon dioxide + Pantetheine 4-phosphate in the cytosol. Phosphopantothenoylcysteine Decarboxylase (EC 4.1.1.36), encoded by 1154781.3.1742.peg. Rhea 16796; KEGG R03269; MetaNetX MNXR103098.
- ATP + proton + Pantetheine 4-phosphate → Dephospho-CoA + Diphosphate in the cytosol. Phosphopantetheine Adenylyltransferase (Ec 2.7.7.3), encoded by 1154781.3.1196_15.peg. MetaNetX MNXR4514.
- ATP + Dephospho-CoA → ADP + Coenzyme A + proton in the cytosol. Dephospho Coenzyme A Kinase (EC 2.7.1.24), encoded by 1154781.3.110_12.peg. Rhea 18248; KEGG R00130; MetaNetX MNXR97762.
- ATP + pantetheine ⇌ ADP + proton + Pantetheine 4-phosphate in the cytosol. ATP:Pantothenate 4-Phosphotransferase (EC 2.7.1.33), encoded by 1154781.3.588_7.peg. MetaNetX MNXR5843.
- D-4-Phosphopantothenate + CTP + L-cysteine → N-((R)-4-Phosphopantothenoyl)-L-cysteine + CMP + proton + Diphosphate in the cytosol. (R)-4-Phosphopantothenate:L-Cysteine Ligase Ec:6.3.2.5, encoded by 1154781.3.1743.peg. MetaNetX MNXR4400.